Pyrimidine metabolism - Dolichospermum sp. DL01
KEGG pathway doc00240
Organism: Dolichospermum sp. DL01 (Prokaryotes > Bacteria > Cyanobacteriota > Dolichospermum)
Genes are placed on KEGG's reference pathway by orthology. The organism may not use every step.
Only part of this genome's gene assignments is listed here.
Class: Metabolism > Nucleotide metabolism

[Reactions]
* L-Glutamine => Carbamoyl phosphate. 2 ATP + L-Glutamine + HCO3- + H2O <=> 2 ADP + Orthophosphate + L-Glutamate + Carbamoyl phosphate (R00575, EC 6.3.5.5). Catalysed by carbamoyl-phosphate synthase large subunit: carB (HEQ26_06465); carbamoyl-phosphate synthase small subunit: carA (HEQ26_09885).
* N-Carbamoyl-L-aspartate <=> (S)-Dihydroorotate. (S)-Dihydroorotate + H2O <=> N-Carbamoyl-L-aspartate (R01993, EC 3.5.2.3). Catalysed by dihydroorotase: HEQ26_06970.
* Orotidine 5'-phosphate => UMP. Orotidine 5'-phosphate <=> UMP + CO2 (R00965, EC 4.1.1.23). Catalysed by orotidine-5'-phosphate decarboxylase: pyrF (HEQ26_16220).
* dUDP <=> dUTP. ATP + dUDP <=> ADP + dUTP (R02331, EC 2.7.4.6). Catalysed by nucleoside-diphosphate kinase: ndk (HEQ26_00845).
* dTMP => dTDP. ATP + dTMP <=> ADP + dTDP (R02094, EC 2.7.4.9). Catalysed by dTMP kinase: HEQ26_10455.
* dTDP <=> dTTP. ATP + dTDP <=> ADP + dTTP (R02093, EC 2.7.4.6). Catalysed by nucleoside-diphosphate kinase: ndk.
* UDP <=> UTP. ATP + UDP <=> ADP + UTP (R00156, EC 2.7.4.6). Catalysed by nucleoside-diphosphate kinase: ndk.
* CTP <=> CDP. ATP + CDP <=> ADP + CTP (R00570, EC 2.7.4.6). Catalysed by nucleoside-diphosphate kinase: ndk.
* Uracil => UMP. UMP + Diphosphate <=> Uracil + 5-Phospho-alpha-D-ribose 1-diphosphate (R00966, EC 2.4.2.9). Catalysed by uracil phosphoribosyltransferase: upp (HEQ26_18865); pyrimidine operon attenuation protein / uracil phosphoribosyltransferase: pyrR (HEQ26_10965).
* UMP => Uridine. UMP + H2O <=> Uridine + Orthophosphate (R00963, EC 3.1.3.5). Catalysed by 5'/3'-nucleotidase: surE (HEQ26_08180), surE (HEQ26_15180).
* dUMP => dUDP. ATP + dUMP <=> ADP + dUDP (R02098, EC 2.7.4.9). Catalysed by dTMP kinase: HEQ26_10455.
* dUMP => Deoxyuridine. dUMP + H2O <=> Deoxyuridine + Orthophosphate (R02102, EC 3.1.3.5). Catalysed by 5'/3'-nucleotidase: surE.
* dTMP => Thymidine. dTMP + H2O <=> Thymidine + Orthophosphate (R01569, EC 3.1.3.5). Catalysed by 5'/3'-nucleotidase: surE.
* CMP => Cytidine. CMP + H2O <=> Cytidine + Orthophosphate (R00511, EC 3.1.3.5). Catalysed by 5'/3'-nucleotidase: surE.
* dCDP <=> dCTP. ATP + dCDP <=> ADP + dCTP (R02326, EC 2.7.4.6). Catalysed by nucleoside-diphosphate kinase: ndk.
* dCMP => Deoxycytidine. dCMP + H2O <=> Deoxycytidine + Orthophosphate (R01664, EC 3.1.3.5). Catalysed by 5'/3'-nucleotidase: surE.
* 2'-Deoxy-5-hydroxymethylcytidine-5'-diphosphate => 2'-Deoxy-5-hydroxymethylcytidine-5'-triphosphate. 2'-Deoxy-5-hydroxymethylcytidine-5'-diphosphate + ATP <=> 2'-Deoxy-5-hydroxymethylcytidine-5'-triphosphate + ADP (R00139, EC 2.7.4.6). Catalysed by nucleoside-diphosphate kinase: ndk.
* 3'-UMP => Uridine. 3'-UMP + H2O <=> Uridine + Orthophosphate (R01877, EC 3.1.3.6). Catalysed by 5'/3'-nucleotidase: surE.
* 3'-CMP => Cytidine. 3'-CMP + H2O <=> Cytidine + Orthophosphate (R02370, EC 3.1.3.6). Catalysed by 5'/3'-nucleotidase: surE.
